iCN718 strain model 1401639.4: Ubiquinone biosynthesis
Organism: Acinetobacter baumannii strain 1401639.4
16 reactions and 8 genes.

1. Isochorismate synthase (ICHORS), EC 5.4.4.2
   Chorismate <=> Isochorismate  (cytosol)
   Genes: ABAYE1104

2. 2 succinyl 6 hydroxy 2 4 cyclohexadiene 1 carboxylate synthase (2S6HCCi), EC 2.2.1.9, 2.5.1.64, 4.1.1.71
   2-Oxoglutarate + H+ + Isochorismate => 2-Succinyl-6-hydroxy-2,4-cyclohexadiene-1-carboxylate + CO2 + Pyruvate  (cytosol)

3. O-succinylbenzoate-CoA synthase (SUCBZS), EC 4.2.1.113
   2-Succinyl-6-hydroxy-2,4-cyclohexadiene-1-carboxylate => H2O + O-Succinylbenzoate  (cytosol)

4. O-succinylbenzoate-CoA ligase (SUCBZL), EC 6.2.1.26
   ATP C10H12N5O13P3 + CoA + O-Succinylbenzoate => AMP C10H12N5O7P + Diphosphate + O-Succinylbenzoyl-CoA  (cytosol)

5. Naphthoate synthase (NPHS), EC 4.1.3.36
   O-Succinylbenzoyl-CoA => CoA + 1,4-Dihydroxy-2-naphthoate  (cytosol)

6. 1,4-dihydroxy-2-naphthoate octaprenyltransferase (DHNAOT)
   1,4-Dihydroxy-2-naphthoate + All-trans-Octaprenyl diphosphate => 2-Demethylmenaquinone 8 + CO2 + H+ + Diphosphate  (cytosol)
   Genes: ABAYE1128

7. S-adenosylmethione:2-demthylmenaquinone methyltransferase (menaquinone 8) (AMMQT8)
   2-Demethylmenaquinone 8 + S-Adenosyl-L-methionine + H+ => S-Adenosyl-L-homocysteine + Menaquinol 8  (cytosol)
   Genes: ABAYE3424

8. 2-octaprenyl-6-hydroxyphenol methylase (OHPHM), EC 2.1.1.222
   2-Octaprenyl-6-hydroxyphenol + S-Adenosyl-L-methionine <=> 2-Octaprenyl-6-methoxyphenol + S-Adenosyl-L-homocysteine + H+  (cytosol)
   Genes: ABAYE3834

9. 2-octaprenyl-6-methoxyphenol hydroxylase (OMPHHX)
   2-Octaprenyl-6-methoxyphenol + 0.5 O2 => 2-Octaprenyl-6-methoxy-1,4-benzoquinol  (cytosol)
   Genes: ABAYE2678

10. 2-Octaprenyl-6-methoxy-benzoquinol methylase (OMBZLM), EC 2.1.1.201
   2-Octaprenyl-6-methoxy-1,4-benzoquinol + S-Adenosyl-L-methionine => 2-Octaprenyl-3-methyl-6-methoxy- 1,4-benzoquinol + S-Adenosyl-L-homocysteine + H+  (cytosol)
   Genes: ABAYE3424

11. 2-Octaprenyl-3-methyl-6-methoxy-1,4-benzoquinol hydroxylase (anaerobic) (OMMBLHX3)
   2-Octaprenyl-3-methyl-6-methoxy- 1,4-benzoquinol + 2 ATP C10H12N5O13P3 + 3 H2O + NAD+ <=> 2-Octaprenyl-3-methyl-5-hydroxy-6-methoxy-1,4-benzoquinol + 2 ADP C10H12N5O10P2 + 3 H+ + NADH + 2 Phosphate  (cytosol)
   Genes: ABAYE1427

12. 3-Dimethylubiquinonol 3-methyltransferase (DMQMT), EC 2.1.1.64
   2-Octaprenyl-3-methyl-5-hydroxy-6-methoxy-1,4-benzoquinol + S-Adenosyl-L-methionine => S-Adenosyl-L-homocysteine + H+ + Ubiquinol-8  (cytosol)
   Genes: ABAYE3834

13. Chorismate pyruvate lyase (CHRPL), EC 4.1.3.40
   Chorismate <=> 4-Hydroxybenzoate + Pyruvate  (cytosol)
   Genes: ABAYE1127

14. Hydroxybenzoate octaprenyltransferase (HBZOPT), EC 2.5.1.39
   4-Hydroxybenzoate + All-trans-Octaprenyl diphosphate => 3-Octaprenyl-4-hydroxybenzoate + Diphosphate  (cytosol)
   Genes: ABAYE1128

15. 2-Octaprenylphenol hydroxylase (OPHHX)
   2-Octaprenylphenol + 0.5 O2 => 2-Octaprenyl-6-hydroxyphenol  (cytosol)
   Genes: ABAYE3426

16. URFGTT, EC 2.1.1.163, 2.1.1.201
   2-Octaprenyl-6-methoxy-1,4-benzoquinone + S-Adenosyl-L-methionine => 2-Octaprenyl-3-methyl-6-methoxy-1,4-benzoquinone + S-Adenosyl-L-homocysteine + H+  (cytosol)
   Genes: ABAYE3424